Glyoxylate and dicarboxylate metabolism in Gardnerella vaginalis JCP8151B
Subsystem of 1261068.4 (emmamglass/Gardnerella_Pangenome), a genome-scale metabolic model of Gardnerella vaginalis JCP8151B. It holds 4 reactions and 5 genes.
The model file names no subsystems; reactions are grouped by the subsystem or pathway that their identifiers have in BiGG, VMH, KEGG or MetaCyc, so a group may be only a fragment of its pathway.
Identifiers like acac:EYQ97_09225 are KEGG genes, often of other species, which seem to stand in for this genome's matching genes.

1. Phosphoglycolate Phosphatase, Glyoxysomal (rxn35247_c), EC 3.1.3.18
   2-Phosphoglycolate + H2O → Glycolate + Phosphate  (cytosol)
   Genes: acac:EYQ97_09225 or gvh:HMPREF9231_0751 or cgy:CGLY_10085

2. 1,2-Ethanediol:Nad+ Oxidoreductase (rxn01305_c), EC 1.1.1.77
   1,2-Ethanediol + NAD ⇌ NADH + H+ + Glycolaldehyde  (cytosol)
   Genes: gvh:HMPREF9231_0868

3. Formyltetrahydrofolate Hydrolase (rxn32194_c), EC 3.5.1.10
   H2O + 10-Formyltetrahydrofolate ⇌ Formate + H+ + Tetrahydrofolate  (cytosol)
   Genes: hae:halTADL_3051

4. glycine synthase (rxn00908_c), EC 1.4.4.2, 1.8.1.4, 2.1.2.10
   NAD + Glycine + Tetrahydrofolate ⇌ NADH + CO2 + NH3 + 5-10-Methylenetetrahydrofolate  (cytosol)

Genes: acac:EYQ97_09225, gvh:HMPREF9231_0751, cgy:CGLY_10085, gvh:HMPREF9231_0868, hae:halTADL_3051